The Consensus Genome-Scale Metabolic Model of Kluyveromyces marxianus (LabFisUFV/KmarxianusEthanol): One carbon pool by folate
Organism: Kluyveromyces marxianus
4 reactions and 5 genes.

reaction | equation | compartment | EC | gene rule | PMID
r_1004: 5,6,7,8-tetrahydrofolate:NAD+ oxidoreductase | dihydrofolic acid + 3 H+ + NADH -> NAD + THF | cytoplasm | 1.5.1.3 | COBRAProtein228 | -
r_1017: S-Aminomethyldihydrolipoylprotein:(6S)-tetrahydrofolate aminomethyltransferase (ammonia-forming) | 5-formyltetrahydrofolic acid + H+ -> 5,10-methenyl-THF + H2O | cytoplasm | 2.1.2.10 | COBRAProtein348 | -
r_1010: 5,10-methylenetetrahydrofolate:NAD+ oxidoreductase | 5,10-methylenetetrahydrofolate + NAD <-> 5,10-methenyl-THF + NADH | cytoplasm | 1.5.1.15 | COBRAProtein320 | -
r_1020: 5-methyltetrahydrofolate:NAD+ oxidoreductase | 5-methyltetrahydrofolate + NAD <-> 5,10-methylenetetrahydrofolate + H+ + NADH | cytoplasm | 1.5.1.20 | COBRAProtein618 or COBRAProtein619 | -